Transport, Outer Membrane Porin in an organism or community that the file does not name
Subsystem of iCW773 (kaistsystemsbiology/MEResource), a genome-scale metabolic model of an organism or community that the file does not name. It holds 62 reactions and 14 genes.
The model file names no subsystems; reactions are grouped by the subsystem or pathway that their identifiers have in BiGG, VMH, KEGG or MetaCyc, so a group may be only a fragment of its pathway.

- meso-2,6-Diaminoheptanedioate [extracellular] <=> meso-2,6-Diaminoheptanedioate [cytoplasm]. meso-2,6-Diaminoheptanedioate transport via diffusion, no gene assigned.
- 3'-AMP [extracellular] <=> 3'-AMP [cytoplasm]. 3AMP transport via diffusion, no gene assigned.
- 3'-cmp [extracellular] <=> 3'-cmp [cytoplasm]. 3CMP transport via diffusion, no gene assigned.
- 3'-GMP [extracellular] <=> 3'-GMP [cytoplasm]. 3GMP transport via diffusion, no gene assigned.
- 3'-UMP [extracellular] <=> 3'-UMP [cytoplasm]. 3UMP transport via diffusion, no gene assigned.
- 4-Aminobutanoate [extracellular] <=> 4-Aminobutanoate [cytoplasm]. 4-aminobutyrate transport via diffusion, encoded by cg1165.
- Acetoacetate [extracellular] <=> Acetoacetate [cytoplasm]. acetoacetate transport via diffusion, encoded by cg0592 or cg0593.
- N-Acetyl-D-glucosamine 1-phosphate [extracellular] <=> N-Acetyl-D-glucosamine 1-phosphate [cytoplasm]. N-acetyl-D-glucosamine 1-phosphate transport via diffusion, no gene assigned.
- N-Acetyl-D-glucosamine [extracellular] <=> N-Acetyl-D-glucosamine [cytoplasm]. N-Acetyl-D-glucosamine transport via diffusion, no gene assigned.
- N-Acetyl-D-mannosamine [extracellular] <=> N-Acetyl-D-mannosamine [cytoplasm]. N-acetyl-D-mannosamine transport via diffusion, no gene assigned.
- O-Acetyl-L-serine [extracellular] <=> O-Acetyl-L-serine [cytoplasm]. O-Acetyl-L-serine transport via diffusion, no gene assigned.
- D-Alanyl-D-alanine [extracellular] <=> D-Alanyl-D-alanine [cytoplasm]. D-alanyl-D-alanine (DalaDala) transport via diffusion, no gene assigned.
- L-Alanine [extracellular] <=> L-Alanine [cytoplasm]. L-alanine transport via diffusion, no gene assigned.
- AMP [extracellular] <=> AMP [cytoplasm]. AMP transport via diffusion, no gene assigned.
- beta-Alanine [extracellular] <=> beta-Alanine [cytoplasm]. beta-alanine transport via diffusion, no gene assigned.
- Cys-Gly [extracellular] <=> Cys-Gly [cytoplasm]. L-Cysteinylglycine transport via diffusion, no gene assigned.
- Citrate [extracellular] <=> Citrate [cytoplasm]. citrate transport via diffusion, no gene assigned.
- Cu+ [extracellular] <=> Cu+ [cytoplasm]. copper (Cu+1) transport via diffusion, no gene assigned.
- Hydrogen cyanide [extracellular] <=> Hydrogen cyanide [cytoplasm]. Cyanide transport via diffusion, no gene assigned.
- D-Alanine [extracellular] <=> D-Alanine [cytoplasm]. D-Alanine transport via diffusion, no gene assigned.
- dAMP [extracellular] <=> dAMP [cytoplasm]. dAMP transport via diffusion, no gene assigned.
- dCMP [extracellular] <=> dCMP [cytoplasm]. dCMP transport via diffusion, no gene assigned.
- dGMP [extracellular] <=> dGMP [cytoplasm]. dGMP transport via diffusion, no gene assigned.
- Deoxyguanosine [extracellular] <=> Deoxyguanosine [cytoplasm]. deoxyguanosine transport via diffusion, no gene assigned.
- dIMP [extracellular] <=> dIMP [cytoplasm]. dIMP transport via diffusion, no gene assigned.
- Deoxyinosine [extracellular] <=> Deoxyinosine [cytoplasm]. deoxyinosine transport via diffusion, no gene assigned.
- Dimethyl sulfoxide [extracellular] <=> Dimethyl sulfoxide [cytoplasm]. Dimethyl sulfoxide transport via diffusion, no gene assigned.
- Dimethyl sulfide [extracellular] <=> Dimethyl sulfide [cytoplasm]. Dimethyl sulfide transport via diffusion, no gene assigned.
- dTMP [extracellular] <=> dTMP [cytoplasm]. dTMP transport via diffusion, no gene assigned.
- dUMP [extracellular] <=> dUMP [cytoplasm]. dUMP transport via diffusion, no gene assigned.
- Ethanolamine [extracellular] <=> Ethanolamine [cytoplasm]. ethanolamine transport via diffusion (extracellular), no gene assigned.
- D-Fructose 6-phosphate [extracellular] <=> D-Fructose 6-phosphate [cytoplasm]. fructose 6-phosphate transport via diffusion, no gene assigned.
- Fe3+ [extracellular] <=> Fe3+ [cytoplasm]. iron (III) transport via diffusion, no gene assigned.
- D-Fructose [extracellular] <=> D-Fructose [cytoplasm]. D-fructose transport via diffusion, no gene assigned.
- Fumarate [extracellular] <=> Fumarate [cytoplasm]. Fumarate transport via diffusion, no gene assigned.
- D-Glucose 1-phosphate [extracellular] <=> D-Glucose 1-phosphate [cytoplasm]. D-glucose 1-phosphate transport via diffusion, no gene assigned.
- sn-Glycero-3-phosphoethanolamine [extracellular] <=> sn-Glycero-3-phosphoethanolamine [cytoplasm]. glycero-3-phosphoethanolamine transport via diffusion, no gene assigned.
- Glycerophosphoglycerol [extracellular] <=> Glycerophosphoglycerol [cytoplasm]. glycerophoglycerol transport via diffusion, no gene assigned.
- sn-Glycero-3-phospho-1-inositol [extracellular] <=> sn-Glycero-3-phospho-1-inositol [cytoplasm]. glycero-3-phospho-1-inositol transport via diffusion, no gene assigned.
- Glycerophosphoserine [extracellular] <=> Glycerophosphoserine [cytoplasm]. glycerophosphserine transport via diffusion, no gene assigned.
- D-Glucose 6-phosphate [extracellular] <=> D-Glucose 6-phosphate [cytoplasm]. glucose 6-phosphate transport via diffusion, no gene assigned.
- alpha-D-Galactose 1-phosphate [extracellular] <=> alpha-D-Galactose 1-phosphate [cytoplasm]. D-galactose 1-phosphate transport via diffusion, no gene assigned.
- D-Glucosamine 6-phosphate [extracellular] <=> D-Glucosamine 6-phosphate [cytoplasm]. D-glucosamine 6-phosphate transport via diffusion, no gene assigned.
- D-Glucosamine [extracellular] <=> D-Glucosamine [cytoplasm]. D-glucosamine transport via diffusion, no gene assigned.
- D-Glucuronate 1-phosphate [extracellular] <=> D-Glucuronate 1-phosphate [cytoplasm]. D-glucuronate 1-phosphate transport via diffusion, no gene assigned.
- L-Glutamate [extracellular] <=> L-Glutamate [cytoplasm]. L-glutamate transport via diffusion, no gene assigned.
- Glycerol 3-phosphate [extracellular] <=> Glycerol 3-phosphate [cytoplasm]. Glycerol-3-phosphate transport via diffusion, no gene assigned.
- Glycine [extracellular] <=> Glycine [cytoplasm]. Glycine transport via diffusion, no gene assigned.
- GMP [extracellular] <=> GMP [cytoplasm]. GMP transport via diffusion, no gene assigned.
- Guanosine [extracellular] <=> Guanosine [cytoplasm]. guanosine transport via diffusion, no gene assigned.
- Reduced glutathione [extracellular] <=> Reduced glutathione [cytoplasm]. glutathione transport via diffusion, no gene assigned.
- Hydrogen sulfide [extracellular] <=> Hydrogen sulfide [cytoplasm]. h2s transport via diffusion, no gene assigned.
- L-Homoserine [extracellular] <=> L-Homoserine [cytoplasm]. L-homoserine transport via diffusion, no gene assigned.
- Sodium [extracellular] <=> Sodium [cytoplasm]. sodium transport via diffusion, no gene assigned.
- Nitrate [extracellular] <=> Nitrate [cytoplasm]. nitrate transport via diffusion, encoded by cg1438 or cg1440 or cg1441 or cg1454.
- Nitric oxide [extracellular] <=> Nitric oxide [cytoplasm]. nitric oxide transport via diffusion, no gene assigned.
- Superoxide anion [extracellular] <=> Superoxide anion [cytoplasm]. superoxide anion transport via diffusion, no gene assigned.
- O-Phospho-L-serine [extracellular] <=> O-Phospho-L-serine [cytoplasm]. phospho-L-serine transport via diffusion, encoded by cg0356 or cg0665 or cg0998 or cg1243.
- alpha-D-Ribose 5-phosphate [extracellular] <=> alpha-D-Ribose 5-phosphate [cytoplasm]. Ribose 5-phosphate transport via diffusion, encoded by cg1088 or cg1089.
- L-Xylulose [extracellular] <=> L-Xylulose [cytoplasm]. L-xylulose transport via diffusion, encoded by cg1412.
- Formate [cytoplasm] => Formate [extracellular]. Formate transport to extracellular, no gene assigned. Closed in the default model.
- L-Aspartate [cytoplasm] => L-Aspartate [extracellular]. L-aspartate transport to extracellular, no gene assigned. Closed in the default model.